# Cardiolipin Biosynthesis CL(22:5(4Z,7Z,10Z,13Z,16Z)/16:0/22:5(4Z,7Z,10Z,13Z,16Z)/22:5(4Z,7Z,10Z,13Z,16Z)) (SMP0080026, PW081042)

Organism: Bos taurus
Category: Metabolite Pathway / Metabolic
Propagated by homology from SMP0029829

## Summary
Cardiolipin (CL) is an important component of the inner mitochondrial membrane where it constitutes about 20% of the total lipid composition. It is essential for the optimal function of numerous enzymes that are involved in mitochondrial energy metabolism. (Wikipedia) Cardiolipin biosynthesis occurs mainly in the mitochondria, but there also exists an alternative synthesis route for CDP-diacylglycerol that takes place in the endoplasmic reticulum. This second route may supplement this pathway. All membrane-localized enzymes are coloured dark green in the image. First, dihydroxyacetone phosphate (or glycerone phosphate) from glycolysis is used by the cytosolic enzyme glycerol-3-phosphate dehydrogenase [NAD(+)] to synthesize sn-glycerol 3-phosphate. Second, the mitochondrial outer membrane enzyme glycerol-3-phosphate acyltransferase esterifies an acyl-group to the sn-1 position of sn-glycerol 3-phosphate to form 1-acyl-sn-glycerol 3-phosphate (lysophosphatidic acid or LPA). Third, the enzyme 1-acyl-sn-glycerol-3-phosphate acyltransferase converts LPA into phosphatidic acid (PA or 1,2-diacyl-sn-glycerol 3-phosphate) by esterifying an acyl-group to the sn-2 position of the glycerol backbone. PA is then transferred to the inner mitochondrial membrane to continue cardiolipin synthesis. Fourth, magnesium-dependent phosphatidate cytidylyltransferase catalyzes the conversion of PA into CDP-diacylglycerol. Fifth, CDP-diacylglycerol--glycerol-3-phosphate 3-phosphatidyltransferase synthesizes phosphatidylglycerophosphate (PGP). Sixth, phosphatidylglycerophosphatase and protein-tyrosine phosphatase dephosphorylates PGP to form phosphatidylglycerol (PG). Last, cardiolipin synthase catalyzes the synthesis of cardiolipin by transferring a phosphatidyl group from a second CDP-diacylglycerol to PG. It requires a divalent metal cation cofactor.

## Proteins
Glycerol-3-phosphate dehydrogenase [NAD(+)], cytoplasmic (GPD1, Q5EA88); Phosphatidate cytidylyltransferase 2 (CDS2, A0JNC1); Dihydroxyacetone phosphate acyltransferase (GNPAT, A4IF87); CDP-diacylglycerol--glycerol-3-phosphate 3-phosphatidyltransferase, mitochondrial (PGS1, Q2KJ28); CRLS1 protein (CRLS1, A5PJS7); Protein tyrosine phosphatase, mitochondrial 1 (PTPMT1, Q2NKZ7); 1-acyl-sn-glycerol-3-phosphate acyltransferase delta (AGPAT4, Q5E9R2)

## Metabolites
CDP-DG(22:5(4Z,7Z,10Z,13Z,16Z)/16:0); CDP-DG(22:5(4Z,7Z,10Z,13Z,16Z)/22:5(4Z,7Z,10Z,13Z,16Z)); CL(22:5(4Z,7Z,10Z,13Z,16Z)/16:0/22:5(4Z,7Z,10Z,13Z,16Z)/22:5(4Z,7Z,10Z,13Z,16Z)); Coenzyme A; Cytidine monophosphate; Cytidine triphosphate; Dihydroxyacetone phosphate; Glycerol 3-phosphate; Hydrogen Ion; LPA(22:5(4Z,7Z,10Z,13Z,16Z)/0:0); NAD; NADH; Osbondoyl-CoA; PA(22:5(4Z,7Z,10Z,13Z,16Z)/16:0); PG(22:5(4Z,7Z,10Z,13Z,16Z)/16:0); PGP(22:5(4Z,7Z,10Z,13Z,16Z)/16:0); Palmityl-CoA; Phosphate; Pyrophosphate; Water

## Reactions and transport
1. NADH + Dihydroxyacetone phosphate + Hydrogen Ion => NAD + Glycerol 3-phosphate; enzyme: Glycerol-3-phosphate dehydrogenase [NAD(+)], cytoplasmic (GPD1)
2. Osbondoyl-CoA + Glycerol 3-phosphate => Coenzyme A + LPA(22:5(4Z,7Z,10Z,13Z,16Z)/0:0); enzyme: Dihydroxyacetone phosphate acyltransferase (GNPAT)
3. Palmityl-CoA + LPA(22:5(4Z,7Z,10Z,13Z,16Z)/0:0) => Coenzyme A + PA(22:5(4Z,7Z,10Z,13Z,16Z)/16:0); enzyme: 1-acyl-sn-glycerol-3-phosphate acyltransferase delta (AGPAT4)
4. Transport: PA(22:5(4Z,7Z,10Z,13Z,16Z)/16:0) [Mitochondrial Outer Membrane] => PA(22:5(4Z,7Z,10Z,13Z,16Z)/16:0) [Mitochondrial Inner Membrane]
5. Cytidine triphosphate + PA(22:5(4Z,7Z,10Z,13Z,16Z)/16:0) => Pyrophosphate + CDP-DG(22:5(4Z,7Z,10Z,13Z,16Z)/16:0); enzyme: Phosphatidate cytidylyltransferase 2 (CDS2); EC 2.7.7.41
6. Glycerol 3-phosphate + CDP-DG(22:5(4Z,7Z,10Z,13Z,16Z)/16:0) => Cytidine monophosphate + PGP(22:5(4Z,7Z,10Z,13Z,16Z)/16:0); enzyme: CDP-diacylglycerol--glycerol-3-phosphate 3-phosphatidyltransferase, mitochondrial (PGS1); EC 2.7.8.5
7. Water + PGP(22:5(4Z,7Z,10Z,13Z,16Z)/16:0) => PG(22:5(4Z,7Z,10Z,13Z,16Z)/16:0) + Phosphate; enzyme: Protein tyrosine phosphatase, mitochondrial 1 (PTPMT1)
8. PG(22:5(4Z,7Z,10Z,13Z,16Z)/16:0) + CDP-DG(22:5(4Z,7Z,10Z,13Z,16Z)/22:5(4Z,7Z,10Z,13Z,16Z)) => Cytidine monophosphate + CL(22:5(4Z,7Z,10Z,13Z,16Z)/16:0/22:5(4Z,7Z,10Z,13Z,16Z)/22:5(4Z,7Z,10Z,13Z,16Z)); enzyme: CRLS1 protein (CRLS1)

## Linked pathways
Glycolysis via Dihydroxyacetone phosphate

## References
PMID 22409430, PMID 16305752, PMID 19393038